One subsystem of 102897.3_CoreModel (segrelab/GEM-utilities), a genome-scale metabolic model of Parafrankia sp. EUN1f: 3 reactions and 13 genes.
The model file names no subsystems; reactions are grouped by the subsystem or pathway that their identifiers have in BiGG, VMH, KEGG or MetaCyc, so a group may be only a fragment of its pathway.

1. glycerol:NAD+ 2-oxidoreductase, EC 1.1.1.6
   NAD + Glycerol <=> NADH + H+ + Glycerone  (cytosol)
   Genes: fig|102897.3.peg.7724 or fig|102897.3.peg.7724
   Rhea 13772; KEGG R01034; MetaNetX MNXR100326

2. ATP:glycerol 3-phosphotransferase, EC 2.7.1.30
   ATP + Glycerol <=> ADP + H+ + Glycerol-3-phosphate  (cytosol)
   Genes: fig|102897.3.peg.4449
   Rhea 21647; KEGG R00847; MetaNetX MNXR100348

3. Glycerol:NAD+ oxidoreductase, EC 1.1.1.21, 1.1.1.72, 1.1.1.1, 1.1.1.-
   NAD + Glycerol <=> NADH + H+ + D-Glyceraldehyde  (cytosol)
   Genes: fig|102897.3.peg.4860 and fig|102897.3.peg.175 and fig|102897.3.peg.3192 and fig|102897.3.peg.2886 and fig|102897.3.peg.1904 and fig|102897.3.peg.4871 and fig|102897.3.peg.2934 and fig|102897.3.peg.399 and fig|102897.3.peg.5877 and fig|102897.3.peg.3812 and fig|102897.3.peg.4796
   Rhea 30030; KEGG R01036; MetaNetX MNXR95709

Subsystem: Glycerolipid metabolism